One subsystem of Path2Models BMID000000140948, a genome-scale metabolic model of Bifidobacterium longum (strain DJO10A): 2 reactions and 2 genes.
The model assigns no subsystems; reactions are grouped by the KEGG pathway of their KEGG reaction, so a group may be only a fragment of its pathway. Arrows are two-way because the pipeline did not curate directions.

- H(+) + NADH(2-) + 1-naphthaldehyde <=> (1-naphthyl)methanol + NAD(+) in the intracellular. 1-hydroxymethylnaphthalene:NAD+ oxidoreductase (EC 1.1.1.1), encoded by BLD_0844 or BLD_1704.
- H(+) + NADH(2-) + 2-naphthaldehyde <=> (2-naphthyl)methanol + NAD(+) in the intracellular. (2-naphthyl)methanol:NAD+ oxidoreductase (EC 1.1.1.1, 1.1.1.90), encoded by BLD_0844 or BLD_1704.

Genes: BLD_0844, BLD_1704

Subsystem: Naphthalene degradation